Pathway: Carbon metabolism - Actinobacillus suis ATCC 33415
KEGG pathway ass01200
Organism: Actinobacillus suis ATCC 33415 (Prokaryotes > Bacteria > other Gammaproteobacteria > Actinobacillus)
Genes are placed on KEGG's reference pathway by orthology. The organism may not use every step.
Class: Pathway map

Carbon metabolism is the most basic aspect of life. This map presents an overall view of central carbon metabolism, where the number of carbons is shown for each compound denoted by a circle, excluding a cofactor (CoA, CoM, THF, or THMPT) that is replaced by an asterisk. The map contains carbon utilization pathways of glycolysis (map00010), pentose phosphate pathway (map00030), and citrate cycle (map00020), and six known carbon fixation pathways (map00710 and map00720) as well as some pathways of methane metabolism (map00680). The six carbon fixation pathways are: (1) reductive pentose phosphate cycle (Calvin cycle) in plants and cyanobacteria that perform oxygenic photosynthesis, (2) reductive citrate cycle in photosynthetic green sulfur bacteria and some chemolithoautotrophs, (3) 3-hydroxypropionate bi-cycle in photosynthetic green nonsulfur bacteria, two variants of 4-hydroxybutyrate pathways in Crenarchaeota called (4) hydroxypropionate-hydroxybutyrate cycle and (5) dicarboxylate-hydroxybutyrate cycle, and (6) reductive acetyl-CoA pathway in methanogenic bacteria.

Pentose phosphate pathway (Pentose phosphate cycle) (module M00004, complete in this genome):
Step 1: beta-D-Glucose 6-phosphate => D-Glucono-1,5-lactone 6-phosphate. beta-D-Glucose 6-phosphate + NADP+ <=> D-Glucono-1,5-lactone 6-phosphate + NADPH + H+ (R02736, EC 1.1.1.363, 1.1.1.49). Catalysed by glucose-6-phosphate 1-dehydrogenase: ASU1_00150. Alternatively: beta-D-Glucose 6-phosphate + NAD+ <=> D-Glucono-1,5-lactone 6-phosphate + NADH + H+ (R10907, EC 1.1.1.363). Catalysed by glucose-6-phosphate 1-dehydrogenase: ASU1_00150.
Step 2: D-Glucono-1,5-lactone 6-phosphate => 6-Phospho-D-gluconate. D-Glucono-1,5-lactone 6-phosphate + H2O <=> 6-Phospho-D-gluconate (R02035, EC 3.1.1.31). Catalysed by 6-phosphogluconolactonase: ASU1_00155.
Step 3: 6-Phospho-D-gluconate => D-Ribulose 5-phosphate. 6-Phospho-D-gluconate + NADP+ <=> D-Ribulose 5-phosphate + CO2 + NADPH + H+ (R01528, EC 1.1.1.44). Catalysed by 6-phosphogluconate dehydrogenase: ASU1_00180. Alternatively: 6-Phospho-D-gluconate + NAD+ <=> D-Ribulose 5-phosphate + CO2 + NADH + H+ (R10221, EC 1.1.1.343). Catalysed by 6-phosphogluconate dehydrogenase: ASU1_00180.
Step 4: D-Ribulose 5-phosphate <=> D-Xylulose 5-phosphate (R01529, EC 5.1.3.1). Catalysed by ribulose-phosphate 3-epimerase: ASU1_08335.
Step 5: From the product of step 3: D-Ribulose 5-phosphate <=> D-Ribose 5-phosphate. D-Ribose 5-phosphate <=> D-Ribulose 5-phosphate (R01056, EC 5.3.1.6). Catalysed by ribose 5-phosphate isomerase A: ASU1_10475.
Step 6: D-Ribose 5-phosphate + D-Xylulose 5-phosphate <=> Sedoheptulose 7-phosphate + D-Glyceraldehyde 3-phosphate. Sedoheptulose 7-phosphate + D-Glyceraldehyde 3-phosphate <=> D-Ribose 5-phosphate + D-Xylulose 5-phosphate (R01641, EC 2.2.1.1). Catalysed by transketolase: ASU1_01760.
Step 7: Sedoheptulose 7-phosphate + D-Glyceraldehyde 3-phosphate <=> D-Erythrose 4-phosphate + D-Fructose 6-phosphate (R08575, EC 2.2.1.2). Catalysed by transaldolase: ASU1_06940.
Step 8: D-Erythrose 4-phosphate + D-Xylulose 5-phosphate <=> D-Fructose 6-phosphate + D-Glyceraldehyde 3-phosphate. D-Fructose 6-phosphate + D-Glyceraldehyde 3-phosphate <=> D-Erythrose 4-phosphate + D-Xylulose 5-phosphate (R01067, EC 2.2.1.1). Catalysed by transketolase: ASU1_01760.
Step 9: D-Fructose 6-phosphate <=> alpha-D-Glucose 6-phosphate. alpha-D-Glucose 6-phosphate <=> D-Fructose 6-phosphate (R13199, EC 5.3.1.9). Catalysed by glucose-6-phosphate isomerase: pgi (ASU1_06230).
Step 10: alpha-D-Glucose 6-phosphate <=> beta-D-Glucose 6-phosphate (R02739, EC 5.3.1.9). Catalysed by glucose-6-phosphate isomerase: pgi.

Glycolysis, core module involving three-carbon compounds (module M00002, complete in this genome):
Step 1: Glycerone phosphate <=> D-Glyceraldehyde 3-phosphate. D-Glyceraldehyde 3-phosphate <=> Glycerone phosphate (R01015, EC 5.3.1.1). Catalysed by triosephosphate isomerase (TIM): tpiA (ASU1_07620).
Step 2: D-Glyceraldehyde 3-phosphate <=> 3-Phospho-D-glyceroyl phosphate. D-Glyceraldehyde 3-phosphate + Orthophosphate + NAD+ <=> 3-Phospho-D-glyceroyl phosphate + NADH + H+ (R01061, EC 1.2.1.12). Catalysed by glyceraldehyde 3-phosphate dehydrogenase (phosphorylating): ASU1_02625.
Step 3: 3-Phospho-D-glyceroyl phosphate <=> 3-Phospho-D-glycerate. ATP + 3-Phospho-D-glycerate <=> ADP + 3-Phospho-D-glyceroyl phosphate (R01512, EC 2.7.2.3). Catalysed by phosphoglycerate kinase: pgk (ASU1_00580).
Step 4: 3-Phospho-D-glycerate <=> 2-Phospho-D-glycerate. 2-Phospho-D-glycerate <=> 3-Phospho-D-glycerate (R01518, EC 5.4.2.11). Catalysed by 2,3-bisphosphoglycerate-dependent phosphoglycerate mutase: gpmA (ASU1_04895).
Step 5: 2-Phospho-D-glycerate <=> Phosphoenolpyruvate. 2-Phospho-D-glycerate <=> Phosphoenolpyruvate + H2O (R00658, EC 4.2.1.11). Catalysed by enolase 1/2/3: eno (ASU1_05980).
Step 6: Phosphoenolpyruvate => Pyruvate. ATP + Pyruvate <=> ADP + Phosphoenolpyruvate (R00200, EC 2.7.1.40). Catalysed by pyruvate kinase: ASU1_06115.

Citrate cycle, second carbon oxidation, 2-oxoglutarate => oxaloacetate (module M00011, complete in this genome):
Step 1: 2-Oxoglutarate + Enzyme N6-(lipoyl)lysine => [Dihydrolipoyllysine-residue succinyltransferase] S-succinyldihydrolipoyllysine. 2-Oxoglutarate + Thiamin diphosphate <=> 3-Carboxy-1-hydroxypropyl-ThPP + CO2 (R00621, EC 1.2.4.2). Catalysed by 2-oxoglutarate dehydrogenase E1 component: sucA (ASU1_02700). Then: 3-Carboxy-1-hydroxypropyl-ThPP + Enzyme N6-(lipoyl)lysine <=> [Dihydrolipoyllysine-residue succinyltransferase] S-succinyldihydrolipoyllysine + Thiamin diphosphate (R03316, EC 1.2.4.2). Catalysed by 2-oxoglutarate dehydrogenase E1 component: sucA. Alternatively: 2-Oxoglutarate + Enzyme N6-(lipoyl)lysine <=> [Dihydrolipoyllysine-residue succinyltransferase] S-succinyldihydrolipoyllysine + CO2 (R01700, EC 1.2.4.2). Catalysed by 2-oxoglutarate dehydrogenase E1 component: sucA.
Step 2: [Dihydrolipoyllysine-residue succinyltransferase] S-succinyldihydrolipoyllysine => Succinyl-CoA + Enzyme N6-(dihydrolipoyl)lysine. Succinyl-CoA + Enzyme N6-(dihydrolipoyl)lysine <=> CoA + [Dihydrolipoyllysine-residue succinyltransferase] S-succinyldihydrolipoyllysine (R02570, EC 2.3.1.61). Catalysed by 2-oxoglutarate dehydrogenase E2 component (dihydrolipoamide succinyltransferase): ASU1_02695.
Step 3: Enzyme N6-(dihydrolipoyl)lysine => Enzyme N6-(lipoyl)lysine. Enzyme N6-(dihydrolipoyl)lysine + NAD+ <=> Enzyme N6-(lipoyl)lysine + NADH + H+ (R07618, EC 1.8.1.4). Catalysed by dihydrolipoyl dehydrogenase: ASU1_02835.
Step 4: Succinyl-CoA <=> Succinate. ATP + Succinate + CoA <=> ADP + Orthophosphate + Succinyl-CoA (R00405, EC 6.2.1.5). Catalysed by succinyl-CoA synthetase alpha subunit: ASU1_02680; succinyl-CoA synthetase beta subunit: sucC (ASU1_02685).
Step 5: Succinate <=> Fumarate. Quinone + Succinate <=> Hydroquinone + Fumarate (R02164, EC 1.3.5.1). Catalysed by succinate dehydrogenase flavoprotein subunit: ASU1_10290; succinate dehydrogenase iron-sulfur subunit: ASU1_10295; succinate dehydrogenase subunit C: ASU1_10300; succinate dehydrogenase subunit D: ASU1_10305.
Step 6: Fumarate <=> (S)-Malate. (S)-Malate <=> Fumarate + H2O (R01082, EC 4.2.1.2). Catalysed by fumarate hydratase, class II: fumC (ASU1_08695).
Step 7: (S)-Malate => Oxaloacetate. (S)-Malate + NAD+ <=> Oxaloacetate + NADH + H+ (R00342, EC 1.1.1.37). Catalysed by malate dehydrogenase: ASU1_00275. Alternatively: (S)-Malate + Quinone <=> Oxaloacetate + Hydroquinone (R00361, EC 1.1.5.4). Catalysed by malate dehydrogenase (quinone): ASU1_08975.

Serine biosynthesis, glycerate-3P => serine (module M00020, complete in this genome):
Step 1: 3-Phospho-D-glycerate => 3-Phosphonooxypyruvate. 3-Phospho-D-glycerate + NAD+ <=> 3-Phosphonooxypyruvate + NADH + H+ (R01513, EC 1.1.1.95). Catalysed by D-3-phosphoglycerate dehydrogenase / 2-oxoglutarate reductase: ASU1_10480.
Step 2: 3-Phosphonooxypyruvate => O-Phospho-L-serine. O-Phospho-L-serine + 2-Oxoglutarate <=> 3-Phosphonooxypyruvate + L-Glutamate (R04173, EC 2.6.1.52). Catalysed by phosphoserine aminotransferase: ASU1_03285.
Step 3: O-Phospho-L-serine => L-Serine. O-Phospho-L-serine + H2O <=> L-Serine + Orthophosphate (R00582, EC 3.1.3.3). Catalysed by phosphoserine phosphatase: ASU1_00695.

Cysteine biosynthesis, serine => cysteine (module M00021, complete in this genome):
Step 1: L-Serine => O-Acetyl-L-serine. L-Serine + Acetyl-CoA <=> O-Acetyl-L-serine + CoA (R00586, EC 2.3.1.30). Catalysed by serine O-acetyltransferase: cysE (ASU1_10570).
Step 2: O-Acetyl-L-serine + Hydrogen sulfide => L-Cysteine. O-Acetyl-L-serine + Hydrogen sulfide <=> L-Cysteine + Acetate (R00897, EC 2.5.1.47). Catalysed by cysteine synthase: ASU1_01285.

Phosphate acetyltransferase-acetate kinase pathway, acetyl-CoA => acetate (module M00579, complete in this genome):
Step 1: Acetyl-CoA <=> Acetyl phosphate. Acetyl-CoA + Orthophosphate <=> CoA + Acetyl phosphate (R00230, EC 2.3.1.8). Catalysed by phosphate acetyltransferase: ASU1_03560.
Step 2: Acetyl phosphate <=> Acetate. ATP + Acetate <=> ADP + Acetyl phosphate (R00315, EC 2.7.2.1). Catalysed by acetate kinase: ASU1_03555.

Reductive pentose phosphate cycle (Calvin cycle) (module M00165, partly present):
Step 1: CO2 + D-Ribulose 1,5-bisphosphate => 3-Phospho-D-glycerate. Reaction R00024. No gene is listed for this step.
Step 2: 3-Phospho-D-glycerate <=> 3-Phospho-D-glyceroyl phosphate. Reaction R01512 (pgk), as in step 3 of module M00002.
Step 3: 3-Phospho-D-glyceroyl phosphate <=> D-Glyceraldehyde 3-phosphate. Reaction R01061 (ASU1_02625), as in step 2 of module M00002.
Step 4: D-Glyceraldehyde 3-phosphate <=> Glycerone phosphate. Reaction R01015 (tpiA), as in step 1 of module M00002.
Step 5: D-Glyceraldehyde 3-phosphate + Glycerone phosphate <=> D-Fructose 1,6-bisphosphate. D-Fructose 1,6-bisphosphate <=> Glycerone phosphate + D-Glyceraldehyde 3-phosphate (R01068, EC 4.1.2.13). Catalysed by fructose-bisphosphate aldolase, class II: ASU1_00585.
Step 6: D-Fructose 1,6-bisphosphate => D-Fructose 6-phosphate. D-Fructose 1,6-bisphosphate + H2O <=> D-Fructose 6-phosphate + Orthophosphate (R00762, EC 3.1.3.11). Catalysed by fructose-1,6-bisphosphatase II: glpX (ASU1_03665); fructose-1,6-bisphosphatase I: ASU1_10820.
Step 7: D-Fructose 6-phosphate + D-Glyceraldehyde 3-phosphate <=> D-Erythrose 4-phosphate + D-Xylulose 5-phosphate. Reaction R01067 (ASU1_01760), as in step 8 of module M00004.
Step 8: D-Erythrose 4-phosphate + Glycerone phosphate => Sedoheptulose 1,7-bisphosphate. Sedoheptulose 1,7-bisphosphate <=> Glycerone phosphate + D-Erythrose 4-phosphate (R01829, EC 4.1.2.13). Catalysed by fructose-bisphosphate aldolase, class II: ASU1_00585.
Step 9: From the product of step 7: D-Erythrose 4-phosphate + D-Fructose 6-phosphate <=> Sedoheptulose 7-phosphate + D-Glyceraldehyde 3-phosphate. Reaction R08575 (ASU1_06940), as in step 7 of module M00004.
Step 10: From the product of step 8: Sedoheptulose 1,7-bisphosphate => Sedoheptulose 7-phosphate. Reaction R01845. No gene is listed for this step.
Step 11: Sedoheptulose 7-phosphate + D-Glyceraldehyde 3-phosphate <=> D-Ribose 5-phosphate + D-Xylulose 5-phosphate. Reaction R01641 (ASU1_01760), as in step 6 of module M00004.
Step 12: D-Ribose 5-phosphate <=> D-Ribulose 5-phosphate. Reaction R01056 (ASU1_10475), as in step 5 of module M00004.
Step 13: From the product of step 11: D-Xylulose 5-phosphate <=> D-Ribulose 5-phosphate. Reaction R01529 (ASU1_08335), as in step 4 of module M00004.
Step 14: D-Ribulose 5-phosphate => D-Ribulose 1,5-bisphosphate. Reaction R01523. No gene is listed for this step.

Citrate cycle (TCA cycle, Krebs cycle) (module M00009, partly present):
Step 1: Acetyl-CoA + Oxaloacetate <=> Citrate. Reaction R00351. No gene is listed for this step.
Step 2: Citrate => Isocitrate. Citrate <=> cis-Aconitate + H2O (R01325, EC 4.2.1.3). Catalysed by aconitate hydratase 2 / 2-methylisocitrate dehydratase: ASU1_03900. Then: Isocitrate <=> cis-Aconitate + H2O (R01900, EC 4.2.1.3). Catalysed by aconitate hydratase 2 / 2-methylisocitrate dehydratase: ASU1_03900. Alternatively: Citrate <=> Isocitrate (R01324, EC 4.2.1.3). Catalysed by aconitate hydratase 2 / 2-methylisocitrate dehydratase: ASU1_03900.
Step 3: Isocitrate => 2-Oxoglutarate. Isocitrate + NADP+ <=> Oxalosuccinate + NADPH + H+ (R01899, EC 1.1.1.42). Catalysed by isocitrate dehydrogenase: ASU1_03395. Then: Oxalosuccinate <=> 2-Oxoglutarate + CO2 (R00268, EC 1.1.1.42). Catalysed by isocitrate dehydrogenase: ASU1_03395. Alternatively: Isocitrate + NADP+ <=> 2-Oxoglutarate + CO2 + NADPH + H+ (R00267, EC 1.1.1.42). Catalysed by isocitrate dehydrogenase: ASU1_03395.
Step 4: 2-Oxoglutarate + Enzyme N6-(lipoyl)lysine => [Dihydrolipoyllysine-residue succinyltransferase] S-succinyldihydrolipoyllysine. Reaction R00621 (sucA), as in step 1 of module M00011. Then: Reaction R03316 (sucA), as in step 1 of module M00011. Alternatively: Reaction R01700 (sucA), as in step 1 of module M00011.
Step 5: [Dihydrolipoyllysine-residue succinyltransferase] S-succinyldihydrolipoyllysine => Succinyl-CoA + Enzyme N6-(dihydrolipoyl)lysine. Reaction R02570 (ASU1_02695), as in step 2 of module M00011.
Step 6: Enzyme N6-(dihydrolipoyl)lysine => Enzyme N6-(lipoyl)lysine. Reaction R07618 (ASU1_02835), as in step 3 of module M00011.
Step 7: Succinyl-CoA <=> Succinate. Reaction R00405 (ASU1_02680, sucC), as in step 4 of module M00011.
Step 8: Succinate <=> Fumarate. Reaction R02164 (ASU1_10290, ASU1_10295, ASU1_10300, ASU1_10305), as in step 5 of module M00011.
Step 9: Fumarate <=> (S)-Malate. Reaction R01082 (fumC), as in step 6 of module M00011.
Step 10: (S)-Malate => Oxaloacetate. Reaction R00342 (ASU1_00275), as in step 7 of module M00011. Alternatively: Reaction R00361 (ASU1_08975), as in step 7 of module M00011.

Formaldehyde assimilation, serine pathway (module M00346, partly present):
Step 1: Glycine => L-Serine. 5,10-Methylenetetrahydrofolate + Glycine + H2O <=> Tetrahydrofolate + L-Serine (R00945, EC 2.1.2.1). Catalysed by glycine hydroxymethyltransferase: glyA (ASU1_01635).
Step 2: L-Serine => Hydroxypyruvate. Reaction R00588. No gene is listed for this step.
Step 3: Hydroxypyruvate => D-Glycerate. D-Glycerate + NAD+ <=> Hydroxypyruvate + NADH + H+ (R01388, EC 1.1.1.29). Catalysed by glycerate dehydrogenase: ASU1_11315.
Step 4: D-Glycerate => 2-Phospho-D-glycerate. Reaction R08572. No gene is listed for this step.
Step 5: 2-Phospho-D-glycerate <=> Phosphoenolpyruvate. Reaction R00658 (eno), as in step 5 of module M00002.
Step 6: Phosphoenolpyruvate => Oxaloacetate. Orthophosphate + Oxaloacetate <=> H2O + Phosphoenolpyruvate + CO2 (R00345, EC 4.1.1.31). Catalysed by phosphoenolpyruvate carboxylase: ASU1_05365.
Step 7: Oxaloacetate <=> (S)-Malate. Reaction R00342 (ASU1_00275), as in step 7 of module M00011.
Step 8: (S)-Malate => L-Malyl-CoA. Reaction R01256. No gene is listed for this step.
Step 9: L-Malyl-CoA <=> Glyoxylate. Reaction R00473. No gene is listed for this step.
Step 10: Glyoxylate => Glycine. Reaction R00588. No gene is listed for this step.

Further reactions:
- Acetyl-CoA => Malonyl-CoA. ATP + Acetyl-CoA + HCO3- <=> ADP + Orthophosphate + Malonyl-CoA (R00742, EC 6.4.1.2). Catalysed by acetyl-CoA carboxylase, biotin carboxylase subunit: ASU1_07940; acetyl-CoA carboxylase carboxyl transferase subunit alpha: ASU1_08740; acetyl-CoA carboxylase carboxyl transferase subunit beta: ASU1_03635; acetyl-CoA carboxylase biotin carboxyl carrier protein: ASU1_07935.
- 3-Hydroxypropionyl-CoA => Propenoyl-CoA. 3-Hydroxypropionyl-CoA <=> Propenoyl-CoA + H2O (R03045, EC 4.2.1.17). Catalysed by 3-hydroxyacyl-CoA dehydrogenase / enoyl-CoA hydratase / 3-hydroxybutyryl-CoA epimerase: ASU1_05320.
- Crotonoyl-CoA <=> (S)-3-Hydroxybutanoyl-CoA. (S)-3-Hydroxybutanoyl-CoA <=> Crotonoyl-CoA + H2O (R03026, EC 4.2.1.17). Catalysed by 3-hydroxyacyl-CoA dehydrogenase / enoyl-CoA hydratase / 3-hydroxybutyryl-CoA epimerase: ASU1_05320.
- (S)-3-Hydroxybutanoyl-CoA <=> Acetoacetyl-CoA. (S)-3-Hydroxybutanoyl-CoA + NAD+ <=> Acetoacetyl-CoA + NADH + H+ (R01975, EC 1.1.1.35). Catalysed by 3-hydroxyacyl-CoA dehydrogenase / enoyl-CoA hydratase / 3-hydroxybutyryl-CoA epimerase: ASU1_05320.
- Pyruvate => Phosphoenolpyruvate. ATP + Pyruvate + H2O <=> AMP + Phosphoenolpyruvate + Orthophosphate (R00199, EC 2.7.9.2). Catalysed by pyruvate, water dikinase: ASU1_08295.
- D-Fructose 6-phosphate => D-Fructose 1,6-bisphosphate. ATP + D-Fructose 6-phosphate <=> ADP + D-Fructose 1,6-bisphosphate (R00756, EC 2.7.1.11). Catalysed by 6-phosphofructokinase 1: ASU1_06035.
- Hydrogen peroxide => Oxygen. 2 Hydrogen peroxide <=> Oxygen + 2 H2O (R00009, EC 1.11.1.6). Catalysed by catalase: ASU1_01725.
- Glycine => Ammonia. Glycine + Tetrahydrofolate + NAD+ <=> 5,10-Methylenetetrahydrofolate + Ammonia + CO2 + NADH + H+ (R01221, EC 1.4.1.27). Catalysed by dihydrolipoyl dehydrogenase: ASU1_02835.
- Formate + Tetrahydrofolate => 10-Formyltetrahydrofolate. Tetrahydrofolate + Formate + ATP <=> ADP + Orthophosphate + 10-Formyltetrahydrofolate (R00943, EC 6.3.4.3). Catalysed by formate--tetrahydrofolate ligase: ASU1_02755.
- 10-Formyltetrahydrofolate => 5,10-Methenyltetrahydrofolate. 5,10-Methenyltetrahydrofolate + H2O <=> 10-Formyltetrahydrofolate + H+ (R01655, EC 3.5.4.9). Catalysed by methylenetetrahydrofolate dehydrogenase (NADP+) / methenyltetrahydrofolate cyclohydrolase: ASU1_02180.
- 5,10-Methenyltetrahydrofolate => 5,10-Methylenetetrahydrofolate. 5,10-Methylenetetrahydrofolate + NADP+ <=> 5,10-Methenyltetrahydrofolate + NADPH (R01220, EC 1.5.1.5). Catalysed by methylenetetrahydrofolate dehydrogenase (NADP+) / methenyltetrahydrofolate cyclohydrolase: ASU1_02180.
- 5,10-Methylenetetrahydrofolate => 5-Methyltetrahydrofolate. 5-Methyltetrahydrofolate + NAD+ <=> 5,10-Methylenetetrahydrofolate + NADH + H+ (R07168, EC 1.5.1.54). Catalysed by methylenetetrahydrofolate reductase (NADH): ASU1_04195.
- Oxaloacetate => Phosphoenolpyruvate. ATP + Oxaloacetate <=> ADP + Phosphoenolpyruvate + CO2 (R00341, EC 4.1.1.49). Catalysed by phosphoenolpyruvate carboxykinase (ATP): ASU1_02675.
- (S)-Malate <=> Pyruvate + CO2. (S)-Malate + NADP+ <=> Pyruvate + CO2 + NADPH + H+ (R00216, EC 1.1.1.40). Catalysed by malate dehydrogenase (oxaloacetate-decarboxylating)(NADP+): ASU1_04165.
- Dihydrolipoylprotein => Lipoylprotein. Dihydrolipoylprotein + NAD+ <=> Lipoylprotein + NADH + H+ (R03815, EC 1.8.1.4). Catalysed by dihydrolipoyl dehydrogenase: ASU1_02835.
- D-Ribose 5-phosphate <=> 5-Phospho-alpha-D-ribose 1-diphosphate. ATP + D-Ribose 5-phosphate <=> AMP + 5-Phospho-alpha-D-ribose 1-diphosphate (R01049, EC 2.7.6.1). Catalysed by ribose-phosphate pyrophosphokinase: ASU1_02815.
- (Z)-But-2-ene-1,2,3-tricarboxylate <=> (2S,3R)-3-Hydroxybutane-1,2,3-tricarboxylate. (2S,3R)-3-Hydroxybutane-1,2,3-tricarboxylate <=> (Z)-But-2-ene-1,2,3-tricarboxylate + H2O (R04425, EC 4.2.1.99). Catalysed by aconitate hydratase 2 / 2-methylisocitrate dehydratase: ASU1_03900.
- Pyruvate => Acetyl-CoA. Pyruvate + CoA + NAD+ <=> Acetyl-CoA + CO2 + NADH + H+ (R00209, EC 1.2.1.104). Catalysed by pyruvate dehydrogenase E1 component: aceE (ASU1_02825); dihydrolipoyl dehydrogenase: ASU1_02835; pyruvate dehydrogenase E2 component (dihydrolipoyllysine-residue acetyltransferase): aceF (ASU1_02830).
- 2-Oxoglutarate => Succinyl-CoA. 2-Oxoglutarate + CoA + NAD+ <=> Succinyl-CoA + CO2 + NADH + H+ (R08549, EC 1.2.1.105). Catalysed by 2-oxoglutarate dehydrogenase E1 component: sucA; dihydrolipoyl dehydrogenase: ASU1_02835; 2-oxoglutarate dehydrogenase E2 component (dihydrolipoamide succinyltransferase): ASU1_02695.
- alpha-D-Glucose 6-phosphate <=> beta-D-Fructose 6-phosphate (R02740, EC 5.3.1.9). Catalysed by glucose-6-phosphate isomerase: pgi.
- L-Serine => Ammonia + Pyruvate. L-Serine <=> Pyruvate + Ammonia (R00220, EC 4.3.1.17, 4.3.1.19). Catalysed by L-serine dehydratase: ASU1_04995; threonine dehydratase: ASU1_10465.
- Ammonia => Carbamoyl phosphate. ATP + Ammonia + HCO3- <=> ADP + Carbamoyl phosphate + H2O (R00150, EC 2.7.2.2). Catalysed by carbamate kinase: ASU1_07250.
- Formate => CO2. Formate + NAD+ <=> H+ + CO2 + NADH (R00519, EC 1.17.1.9). Catalysed by formate dehydrogenase major subunit: ASU1_05340, ASU1_05345; formate dehydrogenase iron-sulfur subunit: ASU1_05350; formate dehydrogenase subunit gamma: ASU1_05355.
- D-Gluconic acid => 6-Phospho-D-gluconate. ATP + D-Gluconic acid <=> ADP + 6-Phospho-D-gluconate (R01737, EC 2.7.1.12). Catalysed by gluconokinase: ASU1_09330.
- Formaldehyde => Formate. S-Formylglutathione + H2O <=> Formate + Glutathione (R00527, EC 3.1.2.12). Catalysed by S-formylglutathione hydrolase: ASU1_10860.
- Formaldehyde => Formate. S-(Hydroxymethyl)glutathione + NAD+ <=> S-Formylglutathione + NADH + H+ (R06983, EC 1.1.1.284). Catalysed by S-(hydroxymethyl)glutathione dehydrogenase / alcohol dehydrogenase: ASU1_10880.
- D-Glucono-1,5-lactone => D-Gluconic acid. D-Glucono-1,5-lactone + H2O <=> D-Gluconic acid (R01519, EC 3.1.1.17). Catalysed by gluconolactonase: ASU1_10040.

Modules complete in this genome:
- Serine biosynthesis, glycerate-3P => serine (M00020)
- Cysteine biosynthesis, serine => cysteine (M00021)
- Citrate cycle, second carbon oxidation, 2-oxoglutarate => oxaloacetate (M00011)
- Glycolysis, core module involving three-carbon compounds (M00002)
- Pentose phosphate pathway (Pentose phosphate cycle) (M00004)
- PRPP biosynthesis, ribose-5P => PRPP (M00005)
- Pentose phosphate pathway, oxidative phase, glucose-6P => ribulose-5P (M00006)
- Pentose phosphate pathway, non-oxidative phase, fructose-6P => ribose-5P (M00007)
- Phosphate acetyltransferase-acetate kinase pathway, acetyl-CoA => acetate (M00579)
- CAM (Crassulacean acid metabolism), dark (M00168)
- Pyruvate oxidation, pyruvate => acetyl-CoA (M00307)
